One subsystem of 29466.0 (lanl/friendlyNets), a genome-scale metabolic model of Veillonella parvula: 3 reactions and 4 genes.
The model file names no subsystems; reactions are grouped by the subsystem or pathway that their identifiers have in BiGG, VMH, KEGG or MetaCyc, so a group may be only a fragment of its pathway.

1. 2-phenylacetamide amidohydrolase, EC 3.5.1.4
   2-Phenylacetamide + H2O + H+ <=> NH3 + PACT  (cytosol)
   Genes: WP_077708181.1

2. acetaldehyde:NAD+ oxidoreductase (CoA-acetylating), EC 1.2.1.10
   Acetaldehyde + NAD + CoA <=> NADH + Acetyl-CoA + H+  (cytosol)
   Genes: WP_077707692.1

3. L-Phenylalanine:2-oxoglutarate aminotransferase, EC 2.6.1.1, 2.6.1.5, 2.6.1.57
   2-Oxoglutarate + L-Phenylalanine <=> L-Glutamate + Phenylpyruvate  (cytosol)
   Genes: WP_004696196.1 or WP_004696196.1 or WP_077707952.1

Genes: WP_077708181.1, WP_077707692.1, WP_004696196.1, WP_077707952.1

Subsystem: Phenylalanine metabolism